AGORA2 Escherichia coli KTE232: Plant polysaccharide degradation
Organism: Escherichia coli KTE232
7 reactions and 6 genes.

1. UDP-apiose:apigenin 7-O-beta-D-glucoside 2-O-beta-D-apiofuranosyltransferase (ABGAFT)
   Apigenin 7-O-beta-D-glucoside + UDP-apiose <-> Apigenin 7-O-[beta-D-apiosyl-(1->2)-beta-D-glucoside] + H+ + UDP  (cytosol)
   Genes: WGQ_RS19440

2. ATP:L-arabinose 1-phosphotransferase (ARABPT)
   L-arabinose + ATP <-> ADP + beta-L-Arabinose 1-phosphate  (cytosol)
   Genes: WGQ_RS02445 or WP_000144073.1

3. a-galactosidase (melibiose) (GALS3), EC 3.2.1.22
   H2O + Melibiose -> D-Galactose + D-glucose  (cytosol)
   Genes: WGQ_RS01210

4. a-galactosidase (stachyose) (STYSGH), EC 3.2.1.22
   H2O + Stachyose <-> D-Galactose + Raffinose  (cytosol)
   Genes: WGQ_RS01210

5. Raffinose galactohydrolase (RAFGH), EC 3.2.1.22
   H2O + Raffinose -> D-Galactose + Sucrose  (cytosol)
   Genes: WGQ_RS01210

6. sucrose hydrolyzing enzyme (SUCR), EC 3.2.1.26
   H2O + Sucrose -> D-Fructose + D-glucose  (cytosol)
   Genes: WGQ_RS18020

7. Vicianin hydrolase (VCNH)
   Benzaldehyde cyanohydrin + Vicianose <-> H2O + (R)-Vicianin  (cytosol)
   Genes: WGQ_RS03495

Genes: WGQ_RS19440, WGQ_RS02445, WP_000144073.1, WGQ_RS01210, WGQ_RS18020, WGQ_RS03495